Aromatic Acid Breakdown in an organism or community that the file does not name
Subsystem of 978 (emmaatlls/git_repository_emma), a genome-scale metabolic model of an organism or community that the file does not name. It holds 1 reaction.
The model file names no subsystems; reactions are grouped by the subsystem or pathway that their identifiers have in BiGG, VMH, KEGG or MetaCyc, so a group may be only a fragment of its pathway.

Boundary reactions, extracellular space, both ways: Phenylacetic acid.